Pathway: RNA polymerase - Leisingera sp. NJS201
KEGG pathway lev03020
Organism: Leisingera sp. NJS201 (Prokaryotes > Bacteria > Alphaproteobacteria > Leisingera)
Projected from a reference pathway through KEGG orthologs, so not all of it need apply to this organism.
Class: Genetic Information Processing > Transcription

[Genes]
* rpoB (ETW23_17875): DNA-directed RNA polymerase subunit beta [K03043; EC 2.7.7.6]
* rpoC (ETW23_17870): DNA-directed RNA polymerase subunit beta' [K03046; EC 2.7.7.6]
* ETW23_17665: DNA-directed RNA polymerase subunit alpha [K03040; EC 2.7.7.6]
* ETW23_18120: DNA-directed RNA polymerase subunit omega [K03060; EC 2.7.7.6]
